One subsystem of AGORA2 Cutibacterium acnes 266, a genome-scale metabolic model of Cutibacterium acnes 266, version 2.01: 8 reactions and 5 genes.

reaction | equation | compartment | EC | gene rule | PMID
beta-D-Galactosyl-1,4-beta-D-glucosylceramide galactohydrolase | beta-D-Galactosyl-1,4-beta-D-glucosylceramide + H2O ⇌ D-Galactose + D-glucosyl-N-acylsphingosine | cytosol | - | WP_014598615.1 or PAZ_RS08435 | -
beta-D-Galactosyl-1,4-beta-D-glucosylceramide galactohydrolase | beta-D-Galactosyl-1,4-beta-D-glucosylceramide + H2O ⇌ beta D-Galactose + D-glucosyl-N-acylsphingosine | cytosol | - | PAZ_RS08435 or WP_014598615.1 | -
Phosphatidate Phosphatase | ceramide 1-phosphate(2-) + H2O → N-acylsphingosine + phosphate | cytosol | 3.1.3.4 | WP_032497236.1 | -
Phosphatidate Phosphatase | H2O + sphingosine 1-phosphate(1-) → phosphate + sphingosine(1+) | cytosol | 3.1.3.4 | WP_032497236.1 | -
Sphingomyelin Phosphodiesterase | H2O + sphingomyelin betaine → choline phosphate(1-) + N-acylsphingosine + H+ | cytosol | 3.1.4.12 | PAZ_RS09250 | -
S-Adenosyl-L-Methionine:Phosphodimethylethanolamine N-Methyltransferase | Phosphodimethylethanolamine + S-Adenosyl-L-methionine ⇌ S-Adenosyl-L-homocysteine + choline phosphate(1-) | cytosol | 2.1.1.103 | WP_002515085.1 | -
S-Adenosyl-L-Methionine:Methylethanolamine Phosphate N-Methyltransferase | N-methylethanolaminium phosphate(1-) + S-Adenosyl-L-methionine ⇌ Phosphodimethylethanolamine + S-Adenosyl-L-homocysteine + 2 H+ | cytosol | 2.1.1.103 | WP_002515085.1 | -
3-Sn-Phosphatidate Phosphohydrolase Sphingolipid Metabolism | H2O + (2S,3R)-2-azaniumyl-3-hydroxyoctadecyl phosphate → phosphate + sphinganine(1+) | cytosol | 3.1.3.4 | WP_032497236.1 | -

Subsystem: Sphingolipid metabolism